One subsystem of Lactobacillus rhamnosus strain 769_LRHA (Tjmoutinho/Lactobacillus), a genome-scale metabolic model of Lacticaseibacillus rhamnosus: 3 reactions and 3 genes.
The model file names no subsystems; reactions are grouped by the subsystem or pathway that their identifiers have in BiGG, VMH, KEGG or MetaCyc, so a group may be only a fragment of its pathway.

1. glutamate racemase, EC 5.1.1.3
   L-Glutamate <-> D-Glutamate  (cytosol)
   Genes: 47715__SBML_DOToSBML_DOT__peg_._2257 or 47715__SBML_DOToSBML_DOT__peg_._681

2. UDP-N-acetylmuramoyl-L-alanine:D-glutamate ligase(ADP-forming), EC 6.3.2.9
   ATP + D-Glutamate + UDP-N-acetylmuramoyl-L-alanine -> ADP + Phosphate + H+ + UDP-N-acetylmuramoyl-L-alanyl-D-glutamate  (cytosol)
   Genes: 47715__SBML_DOToSBML_DOT__peg_._1845

3. UDP-N-acetylmuramate:L-alanine ligase (ADP-forming), EC 6.3.2.8
   ATP + L-Alanine + UDP-MurNAc -> ADP + Phosphate + H+ + UDP-N-acetylmuramoyl-L-alanine  (cytosol)

Subsystem: D-Glutamine and D-glutamate metabolism